One subsystem of SR_LR (itsamit/BovineGut), a genome-scale metabolic model of an organism or community that the file does not name: 15 reactions and 11 genes.
The model file names no subsystems; reactions are grouped by the subsystem or pathway that their identifiers have in BiGG, VMH, KEGG or MetaCyc, so a group may be only a fragment of its pathway.

- Dihydroneopterin <-> Glycolaldehyde + 6-hydroxymethyl dihydropterin in the c0sr. 2 amino 4 hydroxy 6 D erythro 1 2 3 trihydroxypropyl 7 8 dihydropteridine glycolaldehyde lyase (EC 4.1.2.25), encoded by fig|6666666.1104745.peg.1171 or fig|6666666.1104745.peg.1994.
- ATP + 6-hydroxymethyl dihydropterin <-> AMP + H+ + 2-Amino-4-hydroxy-6-hydroxymethyl-7-8-dihydropteridinediphosphate in the c0sr. ATP 2 amino 4 hydroxy 6 hydroxymethyl 7 8 dihydropteridine 6 pyrophosphotransferase (EC 2.7.6.3), encoded by fig|6666666.1104745.peg.1995.
- ABEE + 2-Amino-4-hydroxy-6-hydroxymethyl-7-8-dihydropteridinediphosphate -> PPi + H+ + Dihydropteroate in the c0sr. 2 amino 4 hydroxy 6 hydroxymethyl 7 8 dihydropteridine diphosphate 4 aminobenzoate 2 amino 4 hydroxydihydropteridine 6 methenyltransferase (EC 2.5.1.15), encoded by fig|6666666.1104745.peg.1993 or fig|6666666.1104745.peg.2921.
- ABEE + 6-hydroxymethyl dihydropterin <-> H2O + Dihydropteroate in the c0sr. 2 amino 4 hydroxy 6 hydroxymethyl 7 8 dihydropteridine 4 aminobenzoate 2 amino 4 hydroxydihydropteridine 6 methenyltransferase (EC 2.5.1.15), encoded by fig|6666666.1104745.peg.1993 or fig|6666666.1104745.peg.2921.
- ATP + L-Glutamate + Dihydropteroate -> ADP + Phosphate + H+ + Dihydrofolate in the c0sr. 7,8-dihydropteroate:L-glutamate ligase (ADP-forming) (EC 6.3.2.12, 6.3.2.17), encoded by (fig|6666666.1104745.peg.903) and (fig|6666666.1104745.peg.903).
- L-Glutamine + Chorismate <-> ADC + L-Glutamate in the c0sr. chorismate:L-glutamine aminotransferase (EC 2.6.1.85), encoded by fig|6666666.1104745.peg.2462.
- ATP + L-Glutamate + Tetrahydrofolate -> THF-L-glutamate + ADP + Phosphate + H+ in the c0sr. Tetrahydrofolate:L-glutamate gamma-ligase (ADP-forming) (EC 6.3.2.17), encoded by (fig|6666666.1104745.peg.903) and (fig|6666666.1104745.peg.903).
- H2O + GTP -> Formamidopyrimidine nucleoside triphosphate in the c0sr. GTP 8 9 hydrolase (EC 3.5.4.16), encoded by fig|6666666.1104745.peg.1992 or fig|6666666.1104745.peg.2428.
- Formamidopyrimidine nucleoside triphosphate + H2O <-> 2,5-Diaminopyrimidine nucleoside triphosphate + Formate + H+ in the c0sr. formamidopyrimidine nucleoside triphosphate amidohydrolase (EC 3.5.4.16), encoded by fig|6666666.1104745.peg.1992 or fig|6666666.1104745.peg.2428.
- 2,5-Diaminopyrimidine nucleoside triphosphate <-> 2,5-Diamino-6-(5'-triphosphoryl-3',4'-trihydroxy-2'-oxopentyl)- amino-4-oxopyrimidine in the c0sr. 2 5 Diaminopyrimidine nucleoside triphosphate mutase (EC 3.5.4.16), encoded by fig|6666666.1104745.peg.1992 or fig|6666666.1104745.peg.2428.
- 2,5-Diamino-6-(5'-triphosphoryl-3',4'-trihydroxy-2'-oxopentyl)- amino-4-oxopyrimidine -> 7,8-Dihydroneopterin 3'-triphosphate + H2O in the c0sr. 2 Amino 4 hydroxy 6 erythro 1 2 3 trihydroxypropyl dihydropteridine triphosphate hydrolase (EC 3.5.4.16), encoded by fig|6666666.1104745.peg.1992 or fig|6666666.1104745.peg.2428.
- ABEE + 2-Amino-4-hydroxy-6-hydroxymethyl-7-8-dihydropteridinediphosphate -> PPi + H+ + Dihydropteroate in the c0lr. 2 amino 4 hydroxy 6 hydroxymethyl 7 8 dihydropteridine diphosphate 4 aminobenzoate 2 amino 4 hydroxydihydropteridine 6 methenyltransferase (EC 2.5.1.15), encoded by fig|6666666.1104740.peg.1746.
- 6-hydroxymethyl dihydropterin + ABEE <-> H2O + Dihydropteroate in the c0lr. 2 amino 4 hydroxy 6 hydroxymethyl 7 8 dihydropteridine 4 aminobenzoate 2 amino 4 hydroxydihydropteridine 6 methenyltransferase (EC 2.5.1.15), encoded by fig|6666666.1104740.peg.1746.
- ATP + L-Glutamate + Dihydropteroate -> ADP + Phosphate + H+ + Dihydrofolate in the c0lr. 7,8-dihydropteroate:L-glutamate ligase (ADP-forming) (EC 6.3.2.12, 6.3.2.17), encoded by (fig|6666666.1104740.peg.281) and (fig|6666666.1104740.peg.281).
- ATP + L-Glutamate + Tetrahydrofolate -> THF-L-glutamate + ADP + Phosphate + H+ in the c0lr. Tetrahydrofolate:L-glutamate gamma-ligase (ADP-forming) (EC 6.3.2.17), encoded by (fig|6666666.1104740.peg.281) and (fig|6666666.1104740.peg.281).

Genes: fig|6666666.1104745.peg.1993, fig|6666666.1104745.peg.2921, fig|6666666.1104745.peg.1171, fig|6666666.1104745.peg.1994, fig|6666666.1104745.peg.1992, fig|6666666.1104745.peg.2428, fig|6666666.1104745.peg.1995, fig|6666666.1104745.peg.2462, fig|6666666.1104745.peg.903, fig|6666666.1104740.peg.1746, fig|6666666.1104740.peg.281

Subsystem: Folate biosynthesis